A KEGG organism pathway
Organism: Desulfitobacterium hafniense Y51 (Prokaryotes > Bacteria > Clostridia > Desulfitobacterium)
Derived from the reference map by orthology, which does not show that the pathway is active here.

Reactions:
- L-Asparagine => L-Aspartate. L-Asparagine + H2O <=> L-Aspartate + Ammonia (R00485, EC 3.5.1.1). Catalysed by L-asparaginase: DSY1908.
- 3-Cyano-L-alanine => gamma-Glutamyl-beta-cyanoalanine. 3-Cyano-L-alanine + L-Glutamate <=> gamma-Glutamyl-beta-cyanoalanine + H2O (R03970, EC 2.3.2.2). Catalysed by gamma-glutamyltranspeptidase / glutathione hydrolase: DSY2708.
- 3-Aminopropiononitrile => gamma-Glutamyl-beta-aminopropiononitrile. 3-Aminopropiononitrile + L-Glutamate <=> gamma-Glutamyl-beta-aminopropiononitrile + H2O (R03971, EC 2.3.2.2). Catalysed by gamma-glutamyltranspeptidase / glutathione hydrolase: DSY2708.
- Glycine <=> L-Serine. 5,10-Methylenetetrahydrofolate + Glycine + H2O <=> Tetrahydrofolate + L-Serine (R00945, EC 2.1.2.1). Catalysed by glycine hydroxymethyltransferase: DSY4927.

Name of this pathway: Cyanoamino acid metabolism - Desulfitobacterium hafniense Y51
KEGG pathway dsy00460
Class: Metabolism > Metabolism of other amino acids
